One subsystem of GCA_002925905.1 (dienerlab/2026_strain_course), a genome-scale metabolic model of an organism or community that the file does not name: 5 reactions and 2 genes.

1. rxn04674, EC 2.1.1.163
   S-Adenosyl-L-methionine + Demethylphylloquinone → H+ + S-Adenosyl-homocysteine + Vitamin K1  (cytosol)
   Genes: PRDB01000001_1_443

2. 1,4-dihydroxy-2-naphthoate octaprenyltransferase, EC 2.5.1.74
   1-4-Dihydroxy-2-naphthoate + Farnesylfarnesylgeraniol → PPi + CO2 + 2-Demethylmenaquinol 8  (cytosol)
   Genes: PRDB01000001_1_345

3. S-adenosylmethione:2-demthylmenaquinole methyltransferase (menaquinone 8), EC 2.1.1.163
   S-Adenosyl-L-methionine + 2-Demethylmenaquinol 8 → H+ + S-Adenosyl-homocysteine + Menaquinol 8  (cytosol)
   Genes: PRDB01000001_1_443

4. 1-4-dihydroxy-2-naphthoate-hexaprenyltransferase, EC 2.5.1.74
   1-4-Dihydroxy-2-naphthoate + all-trans-Hexaprenyl diphosphate → PPi + CO2 + 2-[(2E,6E,10E,14E,18E)-3,7,11,15,19,23-hexamethyltetracosa-2,6,10,14,18,22-hexaen-1-yl]naphthalene-1,4-diol  (cytosol)
   Genes: PRDB01000001_1_345

5. RXN-9220, EC 2.1.1.163
   S-Adenosyl-L-methionine + 2-[(2E,6E,10E,14E,18E)-3,7,11,15,19,23-hexamethyltetracosa-2,6,10,14,18,22-hexaen-1-yl]naphthalene-1,4-diol → H+ + S-Adenosyl-homocysteine + Menaquinol6  (cytosol)
   Genes: PRDB01000001_1_443

Genes: PRDB01000001_1_443, PRDB01000001_1_345

Subsystem: menaquinol-7 biosynthesis